Sphingolipid metabolism in Ligilactobacillus ruminis DSM 20403 = NBRC 102161
Subsystem of Lactobacillus ruminis DSM 20403 = NBRC 102161 (Tjmoutinho/Lactobacillus), a genome-scale metabolic model of Ligilactobacillus ruminis DSM 20403 = NBRC 102161. It holds 3 reactions and 2 genes.
The model file names no subsystems; reactions are grouped by the subsystem or pathway that their identifiers have in BiGG, VMH, KEGG or MetaCyc, so a group may be only a fragment of its pathway.

- H2O + LacCer <-> Galactose + Glucocerebroside in the cytosol. beta-D-Galactosyl-1,4-beta-D-glucosylceramide galactohydrolase (EC 3.2.1.23), encoded by 1423798_._3_._peg_._2157.
- H2O + LacCer <-> beta D-Galactose + Glucocerebroside in the cytosol. beta-D-Galactosyl-1,4-beta-D-glucosylceramide galactohydrolase (EC 3.2.1.23), encoded by 1423798_._3_._peg_._2157.
- Neu5Ac + Cerebroside <-> H2O + GM4 in the cytosol. Acylneuraminyl hydrolase (EC 3.2.1.18), encoded by 1423798_._3_._peg_._934.

Genes: 1423798_._3_._peg_._2157, 1423798_._3_._peg_._934